One subsystem of Generated by homology with MetaCyc database (JunGeng/Microbiota-D3), a genome-scale metabolic model of an organism or community that the file does not name: 4 reactions and 4 genes.

reaction | equation | compartment | EC | gene rule | PMID
glucose-1-phosphate thymidylyltransferase;dTDP-glucose pyrophosphorylase | alpha-D-glucopyranose 1-phosphate + H+ + dTTP => dTDP-alpha-D-glucose + diphosphate | system | 2.7.7.24 | YP_007822678.1 | -
dTDP-glucose 4,6-dehydratase;dTDP-D-glucose 4,6-dehydratase;dTDP-glucose-4,6-dehydratase | dTDP-alpha-D-glucose => dTDP-4-dehydro-6-deoxy-alpha-D-glucopyranose + H2O | system | 4.2.1.46 | YP_007822680.1 | -
dTDP-4-dehydro-6-deoxy-alpha-D-glucose 3,5-epimerase;dTDP-4-dehydrorhamnose 3,5-epimerase;dTDP-4-keto-6-deoxyglucose 3,5-epimerase;dTDP-4-dehydro-6-deoxy-glucose-3,5-epimerase;dTDP-alpha-L-rhamnose synthase | dTDP-4-dehydro-6-deoxy-alpha-D-glucopyranose => dTDP-4-dehydro-beta-L-rhamnose | system | 5.1.3.13 | YP_007824116.1 | -
dTDP-4-dehydrorhamnose reductase;dTDP-alpha-L-rhamnose synthase | dTDP-beta-L-rhamnose + NADP+ <=> dTDP-4-dehydro-beta-L-rhamnose + NADPH + H+ | system | 1.1.1.133 | YP_007822681.1 | -

Genes: YP_007822678.1, YP_007822680.1, YP_007822681.1, YP_007824116.1

Subsystem: dTDP-L-rhamnose biosynthesis